Pentose and glucuronate interconversions in Bacillus amyloliquefaciens subsp. amyloliquefaciens DC-12
Subsystem of AGORA 1.03 Bacillus amyloliquefaciens subsp. amyloliquefaciens DC-12, a genome-scale metabolic model of Bacillus amyloliquefaciens subsp. amyloliquefaciens DC-12. It holds 13 reactions and 19 genes.

reaction | equation | compartment | EC | gene rule | PMID
L-arabinitol:NADP oxidoreductase | L-arabinitol + NADP+ ⇌ L-arabinose + H+ + NADPH | cytosol | - | g.207940.CDS.2523 or g.207940.CDS.3624 or g.207940.CDS.3478 | -
L-arabinose isomerase | L-arabinose ⇌ L-Ribulose | cytosol | 5.3.1.4, 5.3.1.5 | g.207940.CDS.2683 or (g.207940.CDS.1475 or g.207940.CDS.2469 or g.207940.CDS.2865) | -
altronate hydrolase | D-Altronate → 2-Dehydro-3-deoxy-D-gluconate + H2O | cytosol | 4.2.1.7 | g.207940.CDS.514 | -
2-dehydro-3-deoxygluconokinase | 2-Dehydro-3-deoxy-D-gluconate + ATP → 2-Dehydro-3-deoxy-D-gluconate 6-phosphate + ADP + H+ | cytosol | 2.7.1.178, 2.7.1.45 | g.207940.CDS.1351 | -
D ribose aldose ketose isomerase | D-ribose ⇌ D-ribulose | cytosol | - | g.207940.CDS.1182 | -
glucuronate isomerase (D-glucuronate) | D-glucuronate ⇌ D-Fructuronate | cytosol | 5.3.1.12 | g.207940.CDS.337 | -
Mannonate oxidoreductase | D-Mannonate + NAD+ ⇌ D-Fructuronate + H+ + NADH | cytosol | 1.1.1.57 | g.207940.CDS.1025 | -
glucuronate isomerase (D-galacturonate) | D-Galacturonate ⇌ D-Tagaturonate | cytosol | 5.3.1.12 | g.207940.CDS.337 | -
tagaturonate reductase | D-Altronate + NAD+ ⇌ H+ + NADH + D-Tagaturonate | cytosol | 1.1.1.58 | g.207940.CDS.402 | -
D-mannonate hydrolyase | D-Mannonate → 2-Dehydro-3-deoxy-D-gluconate + H2O | cytosol | 4.2.1.8 | g.207940.CDS.1680 | -
L-ribulose-phosphate 4-epimerase | L-Ribulose 5-phosphate ⇌ D-xylulose 5-phosphate(2-) | cytosol | 5.1.3.4 | g.207940.CDS.1964 | -
UDPglucoseNAD+ oxidoreductase | H2O + 2 NAD+ + UDPglucose ⇌ 3 H+ + 2 NADH + UDP-D-glucuronate | cytosol | - | g.207940.CDS.2898 or g.207940.CDS.2170 | -
xylose isomerase | aldehydo-D-xylose ⇌ D-xylulose | cytosol | 5.3.1.5 | g.207940.CDS.1725 or g.207940.CDS.3401 | -

Genes: g.207940.CDS.2523, g.207940.CDS.3624, g.207940.CDS.3478, g.207940.CDS.514, g.207940.CDS.2683, g.207940.CDS.1475, g.207940.CDS.2469, g.207940.CDS.2865, g.207940.CDS.1351, g.207940.CDS.1182, g.207940.CDS.337, g.207940.CDS.1025, g.207940.CDS.1680, g.207940.CDS.1964, g.207940.CDS.402, g.207940.CDS.2898, g.207940.CDS.2170, g.207940.CDS.1725, g.207940.CDS.3401